DL (cumbof/muODE): NAD salvage pathway II (PNC IV cycle)
Organism: an organism or community that the file does not name
6 reactions and 2 genes.

reaction | equation | compartment | EC | gene rule | PMID
NAD+ phosphohydrolase | H2O + NAD => 2 H+ + AMP + Nicotinamide ribonucleotide | cytosol | 3.6.1.23, 3.6.1.9 | CP102280_1_1449 | -
ATP:nicotinamide-nucleotide adenylyltransferase | ATP + Nicotinamide ribonucleotide <=> PPi + NAD | cytosol | 2.7.7.18 | - | -
deamido-NAD+:ammonia ligase (AMP-forming) | ATP + NH3 + Deamido-NAD => PPi + 2 H+ + NAD + AMP | cytosol | 6.3.5.1 | CP102280_1_1032 | -
Deamido-NAD+:L-glutamine amido-ligase (AMP-forming) | H2O + ATP + L-Glutamine + Deamido-NAD => PPi + 2 H+ + NAD + AMP + L-Glutamate | cytosol | 6.3.5.1 | CP102280_1_1032 | -
Deamino-NAD+ nucleotidohydrolase | H2O + Deamido-NAD => 2 H+ + AMP + Nicotinate ribonucleotide | cytosol | 3.6.1.23, 3.6.1.9 | CP102280_1_1449 | -
ATP:nicotinamide-nucleotide adenylyltransferase | ATP + Nicotinate ribonucleotide <=> PPi + Deamido-NAD | cytosol | 2.7.7.18 | - | -